One subsystem of Path2Models BMID000000141386, a genome-scale metabolic model of Sulfolobus tokodaii (strain DSM 16993 / JCM 10545 / NBRC 100140 / 7): 17 reactions and 29 genes.
The model assigns no subsystems; reactions are grouped by the KEGG pathway of their KEGG reaction, so a group may be only a fragment of its pathway. Arrows are two-way because the pipeline did not curate directions.

1. acetyl-CoA:acetoacetyl-CoA C-acetyltransferase (thioester-hydrolysing, carboxymethyl-forming), EC 2.3.3.10, 4.1.3.5
   H(+) + CoA + (3S)-3-hydroxy-3-methylglutaryl-CoA(5-) ⇌ acetoacetyl-CoA(4-) + H2O + acetyl-CoA(4-)  (intracellular)
   Genes: STK_RS07565
   KEGG R01978

2. Acetyl-CoA:acetyl-CoA C-acetyltransferase, EC 2.3.1.16, 2.3.1.9
   CoA + acetoacetyl-CoA(4-) ⇌ 2 acetyl-CoA(4-)  (intracellular)
   Genes: STK_RS00420 or STK_RS02940 or STK_RS10070 or STK_RS10075 or STK_RS13310
   KEGG R00238

3. pyruvate:ferredoxin 2-oxidoreductase (CoA-acetylating), EC 1.2.7.-, 1.2.7.1
   H(+) + CO(2) + reduced ferredoxin + acetyl-CoA(4-) ⇌ CoA + oxidized ferredoxin + pyruvate  (intracellular)
   Genes: STK_RS08545 or STK_RS08555 or STK_RS08560 or porB or STK_RS10000 or STK_RS03845 or STK_RS08320 or STK_RS10380 or STK_RS10450
   KEGG R01196

4. pyruvate:pyruvate acetaldehydetransferase (decarboxylating), EC 2.2.1.6, 4.1.3.18
   H(+) + 2 pyruvate ⇌ CO(2) + 2-acetyllactate  (intracellular)
   Genes: STK_RS08105 or STK_RS13270
   KEGG R00006, R00226

5. 4-aminobutyrate transaminase (pyruvate dependent), EC 2.6.1.-, 2.6.1.96
   4-oxobutanoate + L-alanine zwitterion ⇌ 4-aminobutanoate + pyruvate  (intracellular)
   Genes: STK_RS04090
   KEGG R10178

6. 4-aminobutanoate:2-oxoglutarate aminotransferase, EC 2.6.1.19
   4-oxobutanoate + L-glutamate ⇌ 4-aminobutanoate + 2-oxoglutarate  (intracellular)
   Genes: STK_RS04090
   KEGG R01648

7. Acetyl-CoA:formate C-acetyltransferase, EC 1.97.1.4, 2.3.1.54
   CoA + pyruvate ⇌ acetyl-CoA(4-) + formate  (intracellular)
   Genes: STK_RS03845 or STK_RS08320 or STK_RS08545 or STK_RS08555 or STK_RS08560 or porB or STK_RS10000 or STK_RS10380 or STK_RS10450
   KEGG R00212

8. (E)-Glutaconate CoA-transferase, EC 2.8.3.12
   H(+) + 2-hydroxyglutarate(2-) + acetyl-CoA(4-) ⇌ acetate + 2-Hydroxyglutaryl-CoA  (intracellular)
   Genes: STK_RS04585 or STK_RS04590
   KEGG R04000

9. (S)-3-Hydroxybutanoyl-CoA:NADP+ oxidoreductase, EC 1.1.1.157, 1.1.1.35
   H(+) + acetoacetyl-CoA(4-) + NADPH ⇌ (S)-3-hydroxybutanoyl-CoA(4-) + NADP(+)  (intracellular)
   Genes: STK_RS11600 or STK_RS00375
   KEGG R01976

10. (S)-3-Hydroxybutanoyl-CoA hydro-lyase, EC 4.2.1.-, 4.2.1.116, 4.2.1.17, 4.2.1.55
   H2O + crotonoyl-CoA(4-) ⇌ (S)-3-hydroxybutanoyl-CoA(4-)  (intracellular)
   Genes: STK_RS00375
   KEGG R03026

11. (S)-3-Hydroxybutanoyl-CoA:NAD+ oxidoreductase, EC 1.1.1.157, 1.1.1.211, 1.1.1.35
   H(+) + NADH(2-) + acetoacetyl-CoA(4-) ⇌ (S)-3-hydroxybutanoyl-CoA(4-) + NAD(+)  (intracellular)
   Genes: STK_RS00375 or STK_RS11600
   KEGG R01975

12. succinate-semialdehyde:NADP+ oxidoreductase (CoA-acylating), EC 1.2.1.76
   H(+) + NADPH + succinyl-CoA(5-) ⇌ CoA + 4-oxobutanoate + NADP(+)  (intracellular)
   Genes: STK_RS00350
   KEGG R09280

13. R09281, EC 1.1.1.-, 1.1.1.19, 1.1.1.n11, 1.2.1.-
   H(+) + 4-oxobutanoate + NADPH ⇌ NADP(+) + 4-hydroxybutyrate  (intracellular)
   Genes: STK_RS11395
   KEGG R09281

14. Vinylacetyl-CoA delta3-delta2-isomerase, EC 5.3.3.3
   crotonoyl-CoA(4-) ⇌ vinylacetyl-CoA(4-)  (intracellular)
   Genes: STK_RS09270
   KEGG R03031

15. 4-hydroxybutanoyl-CoA hydro-lyase, EC 4.2.1.120
   H2O + vinylacetyl-CoA(4-) ⇌ 4-hydroxybutyryl-CoA(4-)  (intracellular)
   Genes: STK_RS09270
   KEGG R05337

16. Succinate:ubiquinone oxidoreductase, EC 1.3.5.1
   succinate(2-) + Ubiquinone ⇌ Ubiquinol + fumarate(2-)  (intracellular)
   Genes: STK_RS02850 or STK_RS02855 or STK_RS02860
   KEGG R02164

17. Maleate cis-trans-isomerase, EC 5.2.1.1
   fumarate(2-) ⇌ maleate(2-)  (intracellular)
   Genes: STK_RS03685
   KEGG R01087

Genes: STK_RS08545, STK_RS08555, STK_RS08560, porB, STK_RS10000, STK_RS03845, STK_RS08320, STK_RS10380, STK_RS10450, STK_RS00420, STK_RS02940, STK_RS10070, STK_RS10075, STK_RS13310, STK_RS07565, STK_RS04090, STK_RS08105, STK_RS13270, STK_RS11600, STK_RS00375, STK_RS09270, STK_RS03685, STK_RS04585, STK_RS04590, STK_RS00350, STK_RS11395, STK_RS02850, STK_RS02855, STK_RS02860

Subsystem: Butanoate metabolism